One subsystem of SRR9222249.asm1 (Gibbons-Lab/2021_microbiome_course_data), a genome-scale metabolic model of an organism or community that the file does not name: 3 reactions and 2 genes.
The model file names no subsystems; reactions are grouped by the subsystem or pathway that their identifiers have in BiGG, VMH, KEGG or MetaCyc, so a group may be only a fragment of its pathway.

1. Pyridoxamine-pyruvic transaminase
   Pyridoxamine + Pyruvate <-> L-Alanine + Pyridoxal  (cytosol)

2. Pyridoxine:NADP+ 4-oxidoreductase, EC 1.1.1.65
   H+ + NADPH + Pyridoxal -> NADP+ + Pyridoxine  (cytosol)
   Genes: k141_61_32

3. Pyridoxine oxidase, EC 1.1.3.12, 1.4.3.5
   O2 + Pyridoxine -> Hydrogen peroxide + Pyridoxal  (cytosol)
   Genes: k141_22_52

Subsystem: Vitamin B6 metabolism